Cell wall biosynthesis in an organism or community that the file does not name
Subsystem of Glutamicibacter_sp_S1_bc1_testmultiplegenomes (TheMEMOLab/SalmonMicrobialGenomeAtlas_SMGA), a genome-scale metabolic model of an organism or community that the file does not name. It holds 30 reactions and 24 genes.

reaction | equation | compartment | EC | gene rule | PMID
N-Acetyl-D-glucosamine(anhydrous)N-Acetylmuramyl-tripeptide amidase | N-Acetyl-D-glucosamine(anhydrous)N-Acetylmuramyl-tripeptide + H2O → L-alanine-D-glutamate-meso-2,6-diaminoheptanedioate + N-Acetyl-D-glucosamine(anhydrous)N-Acetylmuramic acid | cytosol | - | Glutamicibacter_sp._S1_bc1__testmultiplegenomes.RAST.CDS.3593 | -
anhydrous-N-Acetylmuramyl-tripeptide amidase | 1,6-anhydrous-N-Acetylmuramyl-tripeptide + H2O → L-alanine-D-glutamate-meso-2,6-diaminoheptanedioate + 1,6-anhydrous-N-Acetylmuramate | cytosol | - | Glutamicibacter_sp._S1_bc1__testmultiplegenomes.RAST.CDS.3593 | -
anhydrous-N-Acetylmuramyl-tetrapeptide amidase | 1,6-anhydrous-N-Acetylmuramyl-tetrapeptide + H2O → L-alanine-D-glutamate-meso-2,6-diaminoheptanedioate-D-alanine + 1,6-anhydrous-N-Acetylmuramate | cytosol | - | Glutamicibacter_sp._S1_bc1__testmultiplegenomes.RAST.CDS.3593 | -
glucosamine-1-phosphate N-acetyltransferase | Acetyl-CoA + D-Glucosamine 1-phosphate → N-Acetyl-D-glucosamine 1-phosphate + CoA + H+ | cytosol | 2.3.1.157, 2.3.1.4 | Glutamicibacter_sp._S1_bc1__testmultiplegenomes.RAST.CDS.2778 and Glutamicibacter_sp._S1_bc1__testmultiplegenomes.RAST.CDS.2778 | -
glutamine synthetase (uaaAgld) | ATP + Ammonium + Undecaprenyl-diphospho-N-acetylmuramoyl-(N-acetylglucosamine)-L-alanyl-D-glutamyl-L-lysyl-D-alanyl-D-alanine → ADP + H+ + phosphate + Undecaprenyl-diphospho-N-acetylmuramoyl-(N-acetylglucosamine)-L-alanyl-D-glutaminyl-L-lysyl-D-alanyl-D-alanine | cytosol | 6.3.1.2 | Glutamicibacter_sp._S1_bc1__testmultiplegenomes.RAST.CDS.497 or Glutamicibacter_sp._S1_bc1__testmultiplegenomes.RAST.CDS.498 or Glutamicibacter_sp._S1_bc1__testmultiplegenomes.RAST.CDS.502 | -
murein D,D-carboxypeptidase (murein5px4p) (periplasm) | H2O + two disacharide linked murein units, pentapeptide crosslinked tetrapeptide (A2pm->D-ala) (middle of chain) ⇌ D-alanine + two disacharide linked murein units, tetrapeptide corsslinked tetrapeptide (A2pm->D-ala) (middle of chain) | cytosol | - | Glutamicibacter_sp._S1_bc1__testmultiplegenomes.RAST.CDS.987 or Glutamicibacter_sp._S1_bc1__testmultiplegenomes.RAST.CDS.3463 or Glutamicibacter_sp._S1_bc1__testmultiplegenomes.RAST.CDS.2059 | -
murein D,D-carboxypeptidase (murein5p4p) (periplasm) | H2O + two linked disacharide pentapeptide and tetrapeptide murein units (uncrosslinked, middle of chain) ⇌ D-alanine + two linked disacharide tetrapeptide murein units (uncrosslinked, middle of chain) | cytosol | - | Glutamicibacter_sp._S1_bc1__testmultiplegenomes.RAST.CDS.987 or Glutamicibacter_sp._S1_bc1__testmultiplegenomes.RAST.CDS.3463 or Glutamicibacter_sp._S1_bc1__testmultiplegenomes.RAST.CDS.2059 | -
murein D,D-endopeptidase (murein4px4px4p) (periplasm) | H2O + three disacharide linked murein units (tetrapeptide crosslinked tetrapeptide (A2pm->D-ala) & tetrapeptide corsslinked tetrapepti... <Preview truncated at 128 characters> ⇌ three disacharide linked murein units (tetrapeptide crosslinked tetrapeptide (A2pm->D-ala), one uncrosslinked tetrapaptide) (mid... <Preview truncated at 128 characters> | cytosol | - | Glutamicibacter_sp._S1_bc1__testmultiplegenomes.RAST.CDS.987 or Glutamicibacter_sp._S1_bc1__testmultiplegenomes.RAST.CDS.3463 or Glutamicibacter_sp._S1_bc1__testmultiplegenomes.RAST.CDS.2059 | -
phosphoglucosamine mutase | D-Glucosamine 1-phosphate ⇌ D-Glucosamine 6-phosphate | cytosol | 5.4.2.10 | Glutamicibacter_sp._S1_bc1__testmultiplegenomes.RAST.CDS.745 | -
DTDP-4-Dehydrorhamnose 3, 5-Epimerase | dTDP-4-dehydro-6-deoxy-alpha-D-glucose(2-) → dTDP-4-dehydro-6-deoxy-L-mannose(2-) | cytosol | 5.1.3.13 | Glutamicibacter_sp._S1_bc1__testmultiplegenomes.RAST.CDS.3512 | -
dTDP-6-deoxy-L-mannose:NADP+ 4-oxidoreductase | GDP-L-rhamnose + NADP+ ⇌ GDP-4-oxo-L-rhamnose + H+ + NADPH | cytosol | - | Glutamicibacter_sp._S1_bc1__testmultiplegenomes.RAST.CDS.3512 | -
UDP-N-acetylmuramoyl-L-alanyl-D-glutamyl-L-lysine:alanyl-D-alanine | D-Alanyl-D-alanine + ATP + UDP-N-acetylmuramoyl-L-alanyl-gamma-D-glutamyl-L-lysine ⇌ ADP + H+ + phosphate + UDP-N-acetylmuramoyl-L-alanyl-gamma-D-glutamyl-L-lysyl-D-alanyl-D-alanine | cytosol | - | Glutamicibacter_sp._S1_bc1__testmultiplegenomes.RAST.CDS.524 | -
phospho-N-acetylmuramoyl-pentapeptide-transferase (gamma-glutamate) | UDP-N-acetylmuramoyl-L-alanyl-gamma-D-glutamyl-L-lysyl-D-alanyl-D-alanine + Undecaprenyl phosphate → Undecaprenyl-diphospho-N-acetylmuramoyl-L-alanyl-gamma-D-glutamyl-L-lysyl-D-alanyl-D-alanine + UMP | cytosol | 2.7.8.13 | Glutamicibacter_sp._S1_bc1__testmultiplegenomes.RAST.CDS.523 | -
UDP-N-acetylglucosamine-N-acetylmuramyl-(pentapeptide)pyrophosphoryl-undecaprenol N-acetylglucosamine transferase | Undecaprenyl-diphospho-N-acetylmuramoyl-L-alanyl-gamma-D-glutamyl-L-lysyl-D-alanyl-D-alanine + UDP-N-acetyl-alpha-D-glucosamine(2-) → H+ + Undecaprenyl-diphospho-N-acetylmuramoyl-(N-acetylglucosamine)-L-alanyl-gamma-D-glutamyl-L-lysyl-D-alanyl-D-alanine + UDP | cytosol | 2.4.1.227 | Glutamicibacter_sp._S1_bc1__testmultiplegenomes.RAST.CDS.520 | -
glutamine synthetase (uaaGgla) | ATP + Ammonium + Undecaprenyl-diphospho-N-acetylmuramoyl-(N-acetylglucosamine)-L-alanyl-gamma-D-glutamyl-L-lysyl-D-alanyl-D-alanine → ADP + H+ + phosphate + Undecaprenyl-diphospho-N-acetylmuramoyl-(N-acetylglucosamine)-L-alanyl-D-isoglutaminyl-L-lysyl-D-alanyl-D-alanine | cytosol | 6.3.1.2, 6.3.5.- | Glutamicibacter_sp._S1_bc1__testmultiplegenomes.RAST.CDS.497 or Glutamicibacter_sp._S1_bc1__testmultiplegenomes.RAST.CDS.498 or Glutamicibacter_sp._S1_bc1__testmultiplegenomes.RAST.CDS.502 | -
UDP-N-acetylenolpyruvoylglucosamine reductase | H+ + NADPH + UDP-N-acetyl-3-O-(1-carboxyvinyl)-D-glucosamine → NADP+ + UDP-N-acetylmuramate | cytosol | 1.3.1.98 | Glutamicibacter_sp._S1_bc1__testmultiplegenomes.RAST.CDS.822 | -
UDP-N-acetylmuramoyl-L-alanine synthetase | L-alanine + ATP + UDP-N-acetylmuramate → ADP + H+ + phosphate + UDP-N-acetylmuramoyl-L-alanine | cytosol | 6.3.2.8 | Glutamicibacter_sp._S1_bc1__testmultiplegenomes.RAST.CDS.519 | -
UDP-N-acetylmuramoyl-L-alanyl-D-glutamate synthetase | ATP + D-Glutamate + UDP-N-acetylmuramoyl-L-alanine → ADP + H+ + phosphate + UDP-N-acetylmuramoyl-L-alanyl-D-glutamate | cytosol | 6.3.2.9 | Glutamicibacter_sp._S1_bc1__testmultiplegenomes.RAST.CDS.522 | -
UDP-N-acetylmuramoyl-L-alanyl-D-glutamate:L-lysine ligase | ATP + L-lysine + UDP-N-acetylmuramoyl-L-alanyl-D-glutamate ⇌ ADP + H+ + phosphate + UDP-N-acetylmuramoyl-L-alanyl-alpha-D-glutamyl-L-lysine | cytosol | - | Glutamicibacter_sp._S1_bc1__testmultiplegenomes.RAST.CDS.525 | -
UDP-N-acetylmuramoyl-L-alanyl-D-glutamyl-meso-2,6-diaminopimelate synthetase | meso-2,6-Diaminoheptanedioate + ATP + UDP-N-acetylmuramoyl-L-alanyl-D-glutamate → ADP + H+ + phosphate + UDP-N-acetylmuramoyl-L-alanyl-D-gamma-glutamyl-meso-2,6-diaminopimelate | cytosol | 6.3.2.13 | - | -
UDP-N-acetylmuramoyl-L-alanyl-D-glutamyl-meso-2,6-diaminopimeloyl-D-alanyl-D-alanine synthetase | D-Alanyl-D-alanine + ATP + UDP-N-acetylmuramoyl-L-alanyl-D-gamma-glutamyl-meso-2,6-diaminopimelate → ADP + H+ + phosphate + UDP-N-acetylmuramoyl-L-alanyl-D-glutamyl-meso-2,6-diaminopimeloyl-D-alanyl-D-alanine | cytosol | 6.3.2.10 | Glutamicibacter_sp._S1_bc1__testmultiplegenomes.RAST.CDS.524 | -
phospho-N-acetylmuramoyl-pentapeptide-transferase (meso-2,6-diaminopimelate) | Undecaprenyl phosphate + UDP-N-acetylmuramoyl-L-alanyl-D-glutamyl-meso-2,6-diaminopimeloyl-D-alanyl-D-alanine → Undecaprenyl-diphospho-N-acetylmuramoyl-L-alanyl-D-glutamyl-meso-2,6-diaminopimeloyl-D-alanyl-D-alanine + UMP | cytosol | 2.7.8.13 | Glutamicibacter_sp._S1_bc1__testmultiplegenomes.RAST.CDS.523 | -
UDP-N-acetylglucosamine-N-acetylmuramyl-(pentapeptide)pyrophosphoryl-undecaprenol N-acetylglucosamine transferase | UDP-N-acetyl-alpha-D-glucosamine(2-) + Undecaprenyl-diphospho-N-acetylmuramoyl-L-alanyl-D-glutamyl-meso-2,6-diaminopimeloyl-D-alanyl-D-alanine → H+ + Undecaprenyl-diphospho-N-acetylmuramoyl-(N-acetylglucosamine)-L-ala-D-glu-meso-2,6-diaminopimeloyl-D-ala-D-ala + UDP | cytosol | 2.4.1.227 | Glutamicibacter_sp._S1_bc1__testmultiplegenomes.RAST.CDS.520 | -
glutamine synthetase (uaagmda) | ATP + Ammonium + Undecaprenyl-diphospho-N-acetylmuramoyl-(N-acetylglucosamine)-L-ala-D-glu-meso-2,6-diaminopimeloyl-D-ala-D-ala → ADP + H+ + phosphate + Undecaprenyl-diphospho-N-acetylmuramoyl-(N-acetylglucosamine)-L-alanyl-D-glutaminyl-meso-2,6-diaminopimeloyl-D-alanyl-D-alanine | cytosol | 6.3.1.2 | Glutamicibacter_sp._S1_bc1__testmultiplegenomes.RAST.CDS.502 or Glutamicibacter_sp._S1_bc1__testmultiplegenomes.RAST.CDS.498 or Glutamicibacter_sp._S1_bc1__testmultiplegenomes.RAST.CDS.497 | -
Peptidoglycan subunit synthesis | Peptidoglycan polymer (n-1 subunits) + H+ + Undecaprenyl-diphospho-N-acetylmuramoyl-(N-acetylglucosamine)-L-ala-D-glu-meso-2,6-diaminopimeloyl-D-ala-D-ala → Peptidoglycan polymer (n subunits) + CO2 + Undecaprenyl diphosphate | cytosol | - | Glutamicibacter_sp._S1_bc1__testmultiplegenomes.RAST.CDS.2094 or Glutamicibacter_sp._S1_bc1__testmultiplegenomes.RAST.CDS.938 or Glutamicibacter_sp._S1_bc1__testmultiplegenomes.RAST.CDS.3652 | -
undecaprenyl-diphosphatase | H2O + Undecaprenyl diphosphate → H+ + phosphate + Undecaprenyl phosphate | cytosol | - | Glutamicibacter_sp._S1_bc1__testmultiplegenomes.RAST.CDS.3775 | -
UDP-N-acetylglucosamine:undecaprenylphosphate N-acetylglucosamine -1-phosphate transferase | UDP-N-acetyl-alpha-D-glucosamine(2-) + Undecaprenyl phosphate → UMP + Undecaprenyl diphospho N-acetyl-glucosamine | cytosol | - | Glutamicibacter_sp._S1_bc1__testmultiplegenomes.RAST.CDS.3360 | -
Undecaprenyl diphosphate synthase | Farnesyl diphosphate + 8 Isopentenyl diphosphate → 8 Diphosphate + Undecaprenyl diphosphate | cytosol | 2.5.1, 2.5.1.31, 2.5.1. | - | -
UDP-N-acetylmuramoyl-L-alanyl-D-gamma-glutamyl-meso-2,6-diaminopimelate-D-alanine L,D-carboxypeptidase | H2O + UDP-N-acetylmuramoyl-L-alanyl-D-gamma-glutamyl-meso-2,6-diaminopimelate-D-alanine → D-alanine + UDP-N-acetylmuramoyl-L-alanyl-D-gamma-glutamyl-meso-2,6-diaminopimelate | cytosol | - | Glutamicibacter_sp._S1_bc1__testmultiplegenomes.RAST.CDS.3111 | -
URFGTT | 2-Octaprenyl-6-methoxy-1,4-benzoquinone + S-Adenosyl-L-methionine → 2-Octaprenyl-3-methyl-6-methoxy-1,4-benzoquinone + S-Adenosyl-L-homocysteine + H+ | cytosol | 2.1.1.163, 2.1.1.201 | Glutamicibacter_sp._S1_bc1__testmultiplegenomes.RAST.CDS.2114 | -